# Metabolic pathways - Microbacterium rhizosphaerae (part 4 of 7)
KEGG pathway mrg01100
Organism: Microbacterium rhizosphaerae (Prokaryotes > Bacteria > Actinomycetota > Microbacterium)
Projected from a reference pathway through KEGG orthologs, so not all of it need apply to this organism.

Assimilatory sulfate reduction, sulfate => H2S (module M00176, partly present)
(4) Sulfite <=> Hydrogen sulfide. Hydrogen sulfide + 3 NADP+ + 3 H2O <=> Sulfite + 3 NADPH + 3 H+ (R00858, EC 1.8.1.2). Catalysed by sulfite reductase (NADPH) flavoprotein alpha-component: SM116_10560. Alternatively: Hydrogen sulfide + 6 Oxidized ferredoxin + 3 H2O <=> Sulfite + 6 Reduced ferredoxin + 6 H+ (R00859, EC 1.8.7.1). Catalysed by sulfite reductase (ferredoxin): SM116_02200.

Fatty acid biosynthesis, initiation (module M00082, partly present)
(1) Acetyl-CoA <=> Malonyl-CoA. ATP + Acetyl-CoA + HCO3- <=> ADP + Orthophosphate + Malonyl-CoA (R00742, EC 6.4.1.2). Catalysed by acetyl-CoA/propionyl-CoA/long-chain acyl-CoA carboxylase, biotin carboxylase, biotin carboxyl carrier protein: SM116_05730, SM116_10030.
(2) Malonyl-CoA <=> Malonyl-[acyl-carrier protein]. Malonyl-CoA + Acyl-carrier protein <=> CoA + Malonyl-[acyl-carrier protein] (R01626, EC 2.3.1.39). Catalysed by [acyl-carrier-protein] S-malonyltransferase: SM116_09125.
(3) From the substrate of step 1: Acetyl-CoA <=> Acetyl-[acyl-carrier protein]. Reaction R01624. No gene is listed for this step.
(4) Acetyl-[acyl-carrier protein] + Malonyl-[acyl-carrier protein] <=> Acetoacetyl-[acp]. Acetyl-[acyl-carrier protein] + Malonyl-[acyl-carrier protein] <=> Acetoacetyl-[acp] + CO2 + Acyl-carrier protein (R04355, EC 2.3.1.179). Catalysed by 3-oxoacyl-[acyl-carrier-protein] synthase II: SM116_09110.
Alternative to steps 3-4: Acetyl-CoA + Malonyl-[acyl-carrier protein] <=> Acetoacetyl-[acp]. Acetyl-CoA + Malonyl-[acyl-carrier protein] <=> Acetoacetyl-[acp] + CoA + CO2 (R10707, EC 2.3.1.180). Catalysed by 3-oxoacyl-[acyl-carrier-protein] synthase III: SM116_09120.

Molybdenum cofactor biosynthesis, GTP => molybdenum cofactor (module M00880, partly present)
(1) GTP <=> (8S)-3',8-Cyclo-7,8-dihydroguanosine 5'-triphosphate. GTP + S-Adenosyl-L-methionine + Reduced acceptor <=> (8S)-3',8-Cyclo-7,8-dihydroguanosine 5'-triphosphate + 5'-Deoxyadenosine + L-Methionine + Acceptor (R09394, EC 4.1.99.22). Catalysed by GTP 3',8-cyclase: moaA (SM116_02480).
(2) (8S)-3',8-Cyclo-7,8-dihydroguanosine 5'-triphosphate <=> Precursor Z. (8S)-3',8-Cyclo-7,8-dihydroguanosine 5'-triphosphate + H2O <=> Precursor Z + Diphosphate (R11372, EC 4.6.1.17). Catalysed by cyclic pyranopterin monophosphate synthase: moaC (SM116_02455).
(3) Precursor Z <=> Molybdopterin. Precursor Z + 2 Thiocarboxy-[sulfur-carrier protein] <=> Molybdopterin + 2 Sulfur-carrier protein (R09395, EC 2.8.1.12). Catalysed by molybdopterin synthase catalytic subunit: SM116_02475.
(4) Molybdopterin <=> Adenylated molybdopterin. Reaction R09726. No gene is listed for this step.
(5) Adenylated molybdopterin <=> Molybdoenzyme molybdenum cofactor. Adenylated molybdopterin + Molybdate <=> Molybdoenzyme molybdenum cofactor + AMP + H2O (R09735, EC 2.10.1.1). Catalysed by molybdopterin molybdotransferase: SM116_02460, SM116_14705.

Proline metabolism (module M00972, partly present)
(1) L-Ornithine <=> L-Glutamate 5-semialdehyde. L-Ornithine + 2-Oxoglutarate <=> L-Glutamate 5-semialdehyde + L-Glutamate (R00667, EC 2.6.1.13). Catalysed by ornithine--oxo-acid transaminase: rocD (SM116_03540).
(2) L-Glutamate 5-semialdehyde <=> (S)-1-Pyrroline-5-carboxylate. L-Glutamate 5-semialdehyde <=> (S)-1-Pyrroline-5-carboxylate + H2O (R03314). Non-enzymatic.
(3) (S)-1-Pyrroline-5-carboxylate <=> L-Proline. L-Proline + NAD+ <=> (S)-1-Pyrroline-5-carboxylate + NADH + H+ (R01248, EC 1.5.1.2). Catalysed by pyrroline-5-carboxylate reductase: proC. Alternatively: Reaction R01251 (proC), as in step 4 of module M00015.
(4) L-Proline <=> (S)-1-Pyrroline-5-carboxylate. Reaction R01253 (SM116_03485), as in step 1 of module M00970.

Phenylalanine biosynthesis, chorismate => phenylpyruvate => phenylalanine (module M00024, partly present)
(1) Chorismate <=> Prephenate (R01715, EC 5.4.99.5). Catalysed by chorismate mutase: SM116_01060.
(2) Prephenate <=> Phenylpyruvate. Prephenate <=> Phenylpyruvate + H2O + CO2 (R01373, EC 4.2.1.51). Catalysed by prephenate dehydratase: pheA (SM116_04170).
(3) Phenylpyruvate <=> L-Phenylalanine. L-Phenylalanine + 2-Oxoglutarate <=> Phenylpyruvate + L-Glutamate (R00694, EC 2.6.1.1, 2.6.1.9). Catalysed by aspartate aminotransferase: SM116_14940; histidinol-phosphate aminotransferase: SM116_01750, SM116_07080.

Tyrosine biosynthesis, chorismate => HPP => tyrosine (module M00025, partly present)
(1) Chorismate <=> Prephenate. Reaction R01715 (SM116_01060), as in step 1 of module M00024.
(2) Prephenate <=> 3-(4-Hydroxyphenyl)pyruvate. Prephenate + NAD+ <=> 3-(4-Hydroxyphenyl)pyruvate + CO2 + NADH + H+ (R01728, EC 1.3.1.12). Catalysed by prephenate dehydrogenase: SM116_07375.
(3) 3-(4-Hydroxyphenyl)pyruvate <=> L-Tyrosine. L-Tyrosine + 2-Oxoglutarate <=> 3-(4-Hydroxyphenyl)pyruvate + L-Glutamate (R00734, EC 2.6.1.1, 2.6.1.9). Catalysed by aspartate aminotransferase: SM116_14940; histidinol-phosphate aminotransferase: SM116_01750, SM116_07080.

Methionine degradation (module M00035, partly present)
(1) L-Methionine <=> S-Adenosyl-L-methionine. Orthophosphate + Diphosphate + S-Adenosyl-L-methionine <=> ATP + L-Methionine + H2O (R00177, EC 2.5.1.6). Catalysed by S-adenosylmethionine synthetase: metK (SM116_09690).
(2) S-Adenosyl-L-methionine <=> S-Adenosyl-L-homocysteine. S-Adenosyl-L-methionine + DNA cytosine <=> S-Adenosyl-L-homocysteine + 5-Methylcytosine in DNA (R04858, EC 2.1.1.37). Catalysed by DNA (cytosine-5)-methyltransferase 1: SM116_13320.
(3) S-Adenosyl-L-homocysteine <=> L-Homocysteine. S-Adenosyl-L-homocysteine + H2O <=> Adenosine + L-Homocysteine (R00192, EC 3.13.2.1). Catalysed by adenosylhomocysteinase: ahcY (SM116_06005).
(4) L-Serine + L-Homocysteine <=> L-Cystathionine. Reaction R01290. No gene is listed for this step.

Histidine degradation, histidine => N-formiminoglutamate => glutamate (module M00045, partly present)
(1) L-Histidine <=> Urocanate. L-Histidine <=> Urocanate + Ammonia (R01168, EC 4.3.1.3). Catalysed by histidine ammonia-lyase: hutH (SM116_12950).
(2) Urocanate <=> 4-Imidazolone-5-propanoate. 4-Imidazolone-5-propanoate <=> Urocanate + H2O (R02914, EC 4.2.1.49). Catalysed by urocanate hydratase: hutU (SM116_12945).
(3) 4-Imidazolone-5-propanoate <=> N-Formimino-L-glutamate. 4-Imidazolone-5-propanoate + H2O <=> N-Formimino-L-glutamate (R02288, EC 3.5.2.7). Catalysed by imidazolonepropionase: hutI (SM116_12930).
(4) N-Formimino-L-glutamate <=> N-Formyl-L-glutamate. Reaction R02286. No gene is listed for this step.
(5) N-Formyl-L-glutamate <=> L-Glutamate. Reaction R00525. No gene is listed for this step.

Isoleucine biosynthesis, pyruvate => 2-oxobutanoate (module M00535, partly present)
(1) Pyruvate <=> (R)-2-Methylmalate. Reaction R07399. No gene is listed for this step.
(2) (R)-2-Methylmalate <=> 2-Methylmaleate. (R)-2-Methylmalate <=> 2-Methylmaleate + H2O (R03896, EC 4.2.1.35). Catalysed by 3-isopropylmalate/(R)-2-methylmalate dehydratase large subunit: leuC; 3-isopropylmalate/(R)-2-methylmalate dehydratase small subunit: leuD.
(3) 2-Methylmaleate <=> D-erythro-3-Methylmalate. 2-Methylmaleate + H2O <=> D-erythro-3-Methylmalate (R03898, EC 4.2.1.35). Catalysed by 3-isopropylmalate/(R)-2-methylmalate dehydratase large subunit: leuC; 3-isopropylmalate/(R)-2-methylmalate dehydratase small subunit: leuD.
(4) D-erythro-3-Methylmalate <=> 2-Oxobutanoate. 2-Oxobutanoate + CO2 + NADH + H+ <=> D-erythro-3-Methylmalate + NAD+ (R00994, EC 1.1.1.85). Catalysed by 3-isopropylmalate dehydrogenase: SM116_11140.

Trehalose biosynthesis, D-glucose-1P => trehalose (module M00565, partly present)
(1) D-Glucose 1-phosphate <=> ADP-glucose. ATP + D-Glucose 1-phosphate <=> Diphosphate + ADP-glucose (R00948, EC 2.7.7.27). Catalysed by glucose-1-phosphate adenylyltransferase: SM116_10100.
(2) ADP-glucose <=> Amylose. Reaction R02421. No gene is listed for this step.
(3) Amylose <=> Starch (R02110, EC 2.4.1.18). Catalysed by 1,4-alpha-glucan branching enzyme: glgB (SM116_10405).
(4) Starch <=> Maltodextrin. Starch + n H2O <=> (n+1) Maltodextrin (R11261, EC 3.2.1.68). Catalysed by isoamylase: glgX (SM116_10395), glgX (SM116_10525).
(5) Maltodextrin <=> 1-alpha-D-[(1->4)-alpha-D-Glucosyl](n-1)-alpha-D-glucopyranoside. Reaction R01824. No gene is listed for this step.
(6) 1-alpha-D-[(1->4)-alpha-D-Glucosyl](n-1)-alpha-D-glucopyranoside <=> alpha,alpha-Trehalose. Reaction R11256. No gene is listed for this step.

Galactofuranan biosynthesis, decaprenyl phosphate + UDP-GlcNAc (+ dTDP-Rha/UDP-Galf) => GL-5 (module M00888, partly present)
(1) Decaprenol phosphate + UDP-N-acetyl-D-glucosamine <=> GlcNAc-pyrophosphoryldecaprenol. UDP-N-acetyl-D-glucosamine + Decaprenol phosphate <=> UMP + GlcNAc-pyrophosphoryldecaprenol (R12075, EC 2.7.8.35). Catalysed by UDP-GlcNAc:undecaprenyl-phosphate/decaprenyl-phosphate GlcNAc-1-phosphate transferase: SM116_06765.
(2) GlcNAc-pyrophosphoryldecaprenol + dTDP-L-rhamnose <=> Rhamnosyl-N-acetyl-glucosaminyl-decaprenyl diphosphate. Reaction R12077. No gene is listed for this step.
(3) Rhamnosyl-N-acetyl-glucosaminyl-decaprenyl diphosphate + UDP-alpha-D-galactofuranose <=> Glycolipid 3. UDP-alpha-D-galactofuranose + Rhamnosyl-N-acetyl-glucosaminyl-decaprenyl diphosphate <=> UDP + Glycolipid 3 (R12078, EC 2.4.1.287). Catalysed by rhamnopyranosyl-N-acetylglucosaminyl-diphospho-decaprenol beta-1,3/1,4-galactofuranosyltransferase: SM116_05965.
(4) Glycolipid 3 <=> Glycolipid 4. UDP-alpha-D-galactofuranose + Glycolipid 3 <=> UDP + Glycolipid 4 (R12079, EC 2.4.1.287). Catalysed by rhamnopyranosyl-N-acetylglucosaminyl-diphospho-decaprenol beta-1,3/1,4-galactofuranosyltransferase: SM116_05965.
(5) Glycolipid 4 <=> Glycolipid 5. Reaction R12080. No gene is listed for this step.

Glycogen degradation, glycogen => glucose-6P (module M00855, partly present)
(1) Starch <=> D-Glucose 1-phosphate. Starch + Orthophosphate <=> Amylose + D-Glucose 1-phosphate (R02111, EC 2.4.1.1). Catalysed by glycogen phosphorylase: glgP (SM116_07695).
(2) D-Glucose 1-phosphate <=> D-Glucose 6-phosphate (R08639, EC 5.4.2.2). Catalysed by phosphoglucomutase: pgm.

Further reactions
Acetoacetyl-[acp] <=> (3R)-3-Hydroxybutanoyl-[acyl-carrier protein]. (3R)-3-Hydroxybutanoyl-[acyl-carrier protein] + NADP+ <=> Acetoacetyl-[acp] + NADPH + H+ (R04533, EC 1.1.1.100). Catalysed by 3-oxoacyl-[acyl-carrier protein] reductase: fabG (SM116_10110), SM116_15790.
Butyryl-[acp] + Malonyl-[acyl-carrier protein] <=> 3-Oxohexanoyl-[acp]. Butyryl-[acp] + Malonyl-[acyl-carrier protein] <=> 3-Oxohexanoyl-[acp] + CO2 + Acyl-carrier protein (R04952, EC 2.3.1.179). Catalysed by 3-oxoacyl-[acyl-carrier-protein] synthase II: SM116_09110.
3-Oxohexanoyl-[acp] <=> (3R)-3-Hydroxyhexanoyl-[acyl-carrier protein]. (3R)-3-Hydroxyhexanoyl-[acyl-carrier protein] + NADP+ <=> 3-Oxohexanoyl-[acp] + NADPH + H+ (R04953, EC 1.1.1.100). Catalysed by 3-oxoacyl-[acyl-carrier protein] reductase: fabG, SM116_15790.
Hexanoyl-[acp] + Malonyl-[acyl-carrier protein] <=> 3-Oxooctanoyl-[acp]. Hexanoyl-[acp] + Malonyl-[acyl-carrier protein] <=> 3-Oxooctanoyl-[acp] + CO2 + Acyl-carrier protein (R04957, EC 2.3.1.179). Catalysed by 3-oxoacyl-[acyl-carrier-protein] synthase II: SM116_09110.
3-Oxooctanoyl-[acp] <=> (3R)-3-Hydroxyoctanoyl-[acyl-carrier protein]. (3R)-3-Hydroxyoctanoyl-[acyl-carrier protein] + NADP+ <=> 3-Oxooctanoyl-[acp] + NADPH + H+ (R04536, EC 1.1.1.100). Catalysed by 3-oxoacyl-[acyl-carrier protein] reductase: fabG, SM116_15790.
Octanoyl-[acp] + Malonyl-[acyl-carrier protein] <=> 3-Oxodecanoyl-[acp]. Octanoyl-[acp] + Malonyl-[acyl-carrier protein] <=> 3-Oxodecanoyl-[acp] + CO2 + Acyl-carrier protein (R04960, EC 2.3.1.179). Catalysed by 3-oxoacyl-[acyl-carrier-protein] synthase II: SM116_09110.
3-Oxodecanoyl-[acp] <=> (3R)-3-Hydroxydecanoyl-[acyl-carrier protein]. (3R)-3-Hydroxydecanoyl-[acyl-carrier protein] + NADP+ <=> 3-Oxodecanoyl-[acp] + NADPH (R04534, EC 1.1.1.100). Catalysed by 3-oxoacyl-[acyl-carrier protein] reductase: fabG, SM116_15790.
Decanoyl-[acp] + Malonyl-[acyl-carrier protein] <=> 3-Oxododecanoyl-[acp]. Decanoyl-[acp] + Malonyl-[acyl-carrier protein] <=> 3-Oxododecanoyl-[acp] + CO2 + Acyl-carrier protein (R04963, EC 2.3.1.179). Catalysed by 3-oxoacyl-[acyl-carrier-protein] synthase II: SM116_09110.
3-Oxododecanoyl-[acp] <=> (3R)-3-Hydroxydodecanoyl-[acyl-carrier protein]. (3R)-3-Hydroxydodecanoyl-[acyl-carrier protein] + NADP+ <=> 3-Oxododecanoyl-[acp] + NADPH + H+ (R04964, EC 1.1.1.100). Catalysed by 3-oxoacyl-[acyl-carrier protein] reductase: fabG, SM116_15790.
Dodecanoyl-[acyl-carrier protein] + Malonyl-[acyl-carrier protein] <=> 3-Oxotetradecanoyl-[acp]. Dodecanoyl-[acyl-carrier protein] + Malonyl-[acyl-carrier protein] <=> 3-Oxotetradecanoyl-[acp] + CO2 + Acyl-carrier protein (R04726, EC 2.3.1.179). Catalysed by 3-oxoacyl-[acyl-carrier-protein] synthase II: SM116_09110.
3-Oxotetradecanoyl-[acp] <=> (3R)-3-Hydroxytetradecanoyl-[acyl-carrier protein]. (3R)-3-Hydroxytetradecanoyl-[acyl-carrier protein] + NADP+ <=> 3-Oxotetradecanoyl-[acp] + NADPH + H+ (R04566, EC 1.1.1.100). Catalysed by 3-oxoacyl-[acyl-carrier protein] reductase: fabG, SM116_15790.
Tetradecanoyl-[acp] + Malonyl-[acyl-carrier protein] <=> 3-Oxohexadecanoyl-[acp]. Tetradecanoyl-[acp] + Malonyl-[acyl-carrier protein] <=> 3-Oxohexadecanoyl-[acp] + CO2 + Acyl-carrier protein (R04968, EC 2.3.1.179). Catalysed by 3-oxoacyl-[acyl-carrier-protein] synthase II: SM116_09110.
3-Oxohexadecanoyl-[acp] <=> (3R)-3-Hydroxypalmitoyl-[acyl-carrier protein]. (3R)-3-Hydroxypalmitoyl-[acyl-carrier protein] + NADP+ <=> 3-Oxohexadecanoyl-[acp] + NADPH + H+ (R04543, EC 1.1.1.100). Catalysed by 3-oxoacyl-[acyl-carrier protein] reductase: fabG, SM116_15790.
3-Hydroxypropionyl-CoA <=> Propenoyl-CoA. 3-Hydroxypropionyl-CoA <=> Propenoyl-CoA + H2O (R03045, EC 4.2.1.17). Catalysed by enoyl-CoA hydratase: SM116_03415.
Propanoyl-CoA <=> (S)-Methylmalonyl-CoA. ATP + Propanoyl-CoA + HCO3- <=> ADP + Orthophosphate + (S)-Methylmalonyl-CoA (R01859, EC 6.4.1.3). Catalysed by acetyl-CoA/propionyl-CoA/long-chain acyl-CoA carboxylase, biotin carboxylase, biotin carboxyl carrier protein: SM116_05730, SM116_10030; propionyl-CoA/long-chain acyl-CoA carboxylase carboxyl transferase subunit: SM116_05765.
Catechol <=> 2-Hydroxymuconate semialdehyde. Catechol + Oxygen <=> 2-Hydroxymuconate semialdehyde (R00816, EC 1.13.11.2). Catalysed by catechol 2,3-dioxygenase: SM116_17660; catechol 2,3-dioxygenase: SM116_00900.
4-Methylcatechol <=> 2-Hydroxy-5-methyl-cis,cis-muconic semialdehyde. 4-Methylcatechol + Oxygen <=> 2-Hydroxy-5-methyl-cis,cis-muconic semialdehyde (R05295, EC 1.13.11.2). Catalysed by catechol 2,3-dioxygenase: SM116_17660; catechol 2,3-dioxygenase: SM116_00900.
OPC8-CoA <=> trans-2-Enoyl-OPC8-CoA. OPC8-CoA + FAD <=> trans-2-Enoyl-OPC8-CoA + FADH2 (R07888, EC 1.3.3.6). Catalysed by acyl-CoA oxidase: SM116_00660.
3-Oxo-OPC8-CoA <=> OPC6-CoA. OPC6-CoA + Acetyl-CoA <=> CoA + 3-Oxo-OPC8-CoA (R07891, EC 2.3.1.16). Catalysed by acetyl-CoA acyltransferase: SM116_03085, SM116_09335.
OPC6-CoA <=> trans-2-Enoyl-OPC6-CoA. OPC6-CoA + FAD <=> trans-2-Enoyl-OPC6-CoA + FADH2 (R07892, EC 1.3.3.6). Catalysed by acyl-CoA oxidase: SM116_00660.
3-Oxo-OPC6-CoA <=> OPC4-CoA. OPC4-CoA + Acetyl-CoA <=> CoA + 3-Oxo-OPC6-CoA (R07895, EC 2.3.1.16). Catalysed by acetyl-CoA acyltransferase: SM116_03085, SM116_09335.
OPC4-CoA <=> trans-2-Enoyl-OPC4-CoA. OPC4-CoA + FAD <=> trans-2-Enoyl-OPC4-CoA + FADH2 (R07896, EC 1.3.3.6). Catalysed by acyl-CoA oxidase: SM116_00660.
3-Oxo-OPC4-CoA <=> (+)-7-Isojasmonic acid CoA. (+)-7-Isojasmonic acid CoA + Acetyl-CoA <=> CoA + 3-Oxo-OPC4-CoA (R07899, EC 2.3.1.16). Catalysed by acetyl-CoA acyltransferase: SM116_03085, SM116_09335.
2-Oxoglutarate <=> L-Glutamate. L-Glutamate + NADP+ + H2O <=> 2-Oxoglutarate + Ammonia + NADPH + H+ (R00248, EC 1.4.1.13). Catalysed by glutamate synthase (NADPH) large chain: gltB (SM116_09765); glutamate synthase (NADPH) small chain: SM116_09770.
D-Erythrose 4-phosphate + Glycerone phosphate <=> Sedoheptulose 1,7-bisphosphate. Sedoheptulose 1,7-bisphosphate <=> Glycerone phosphate + D-Erythrose 4-phosphate (R01829, EC 4.1.2.13). Catalysed by fructose-bisphosphate aldolase, class II: SM116_05060, fbaA.
Uroporphyrinogen III <=> Precorrin 2. 2 S-Adenosyl-L-methionine + Uroporphyrinogen III <=> 2 S-Adenosyl-L-homocysteine + Precorrin 2 (R03194, EC 2.1.1.107). Catalysed by uroporphyrin-III C-methyltransferase: cobA (SM116_02165), cobA (SM116_10545).
Chorismate <=> 2-Amino-2-deoxyisochorismate. 2-Amino-2-deoxyisochorismate + L-Glutamate <=> Chorismate + L-Glutamine (R08956, EC 2.6.1.86). Catalysed by 2-amino-4-deoxychorismate synthase: SM116_13660.
Dolichyl phosphate D-mannose + [Protein]-L-serine <=> (Man)1 (Ser/Thr)1. Dolichyl phosphate D-mannose + [Protein]-L-serine <=> Dolichyl phosphate + G13027 (R07620, EC 2.4.1.109). Catalysed by dolichyl-phosphate-mannose-protein mannosyltransferase: SM116_12595.
5-Aminopentanoate <=> 5-Oxopentanoate. 5-Aminopentanoate + 2-Oxoglutarate <=> 5-Oxopentanoate + L-Glutamate (R02274, EC 2.6.1.48). Catalysed by 4-aminobutyrate aminotransferase / (S)-3-amino-2-methylpropionate transaminase / 5-aminovalerate transaminase: gabT.
5-Oxopentanoate <=> Glutarate. 5-Oxopentanoate + NAD+ + H2O <=> Glutarate + NADH + H+ (R02401, EC 1.2.1.20). Catalysed by succinate-semialdehyde dehydrogenase / glutarate-semialdehyde dehydrogenase: SM116_06825, SM116_14875, SM116_14880, SM116_17625.
Glutaryl-CoA <=> Crotonoyl-CoA. Glutaryl-CoA + Electron-transferring flavoprotein <=> Crotonoyl-CoA + Reduced electron-transferring flavoprotein + CO2 (R02488, EC 1.3.8.6). Catalysed by glutaryl-CoA dehydrogenase: SM116_04900, SM116_06860.
2-Phosphoglycolate <=> Glycolate. 2-Phosphoglycolate + H2O <=> Glycolate + Orthophosphate (R01334, EC 3.1.3.18). Catalysed by phosphoglycolate phosphatase: SM116_01180.
Glycolate + Oxygen <=> Glyoxylate + Hydrogen peroxide (R00475, EC 1.1.3.15). Catalysed by glycolate dehydrogenase FAD-linked subunit: SM116_01685, SM116_05050.
Malonyl-[acp] methyl ester <=> 3-Ketoglutaryl-[acp] methyl ester. Malonyl-[acp] methyl ester + Malonyl-[acyl-carrier protein] <=> 3-Ketoglutaryl-[acp] methyl ester + CO2 + Acyl-carrier protein (R10115, EC 2.3.1.179). Catalysed by 3-oxoacyl-[acyl-carrier-protein] synthase II: SM116_09110.
3-Ketoglutaryl-[acp] methyl ester <=> 3-Hydroxyglutaryl-[acp] methyl ester. 3-Ketoglutaryl-[acp] methyl ester + NADPH + H+ <=> 3-Hydroxyglutaryl-[acp] methyl ester + NADP+ (R10116, EC 1.1.1.100). Catalysed by 3-oxoacyl-[acyl-carrier protein] reductase: fabG, SM116_15790.
Glutaryl-[acp] methyl ester <=> 3-Ketopimeloyl-[acp] methyl ester. Glutaryl-[acp] methyl ester + Malonyl-[acyl-carrier protein] <=> 3-Ketopimeloyl-[acp] methyl ester + CO2 + Acyl-carrier protein (R10119, EC 2.3.1.179). Catalysed by 3-oxoacyl-[acyl-carrier-protein] synthase II: SM116_09110.
3-Ketopimeloyl-[acp] methyl ester <=> 3-Hydroxypimeloyl-[acp] methyl ester. 3-Ketopimeloyl-[acp] methyl ester + NADPH + H+ <=> 3-Hydroxypimeloyl-[acp] methyl ester + NADP+ (R10120, EC 1.1.1.100). Catalysed by 3-oxoacyl-[acyl-carrier protein] reductase: fabG, SM116_15790.
Thiamin monophosphate <=> Thiamin diphosphate. ATP + Thiamin monophosphate <=> ADP + Thiamin diphosphate (R00617, EC 2.7.4.16). Catalysed by thiamine-monophosphate kinase: thiL (SM116_10685).
2-Methoxy-6-all-trans-polyprenyl-1,4-benzoquinol <=> 5-Methoxy-2-methyl-3-(all-trans-polyprenyl)benzene-1,4-diol. S-Adenosyl-L-methionine + 2-Methoxy-6-all-trans-polyprenyl-1,4-benzoquinol <=> S-Adenosyl-L-homocysteine + 5-Methoxy-2-methyl-3-(all-trans-polyprenyl)benzene-1,4-diol (R09737, EC 2.1.1.201). Catalysed by demethylmenaquinone methyltransferase / 2-methoxy-6-polyprenyl-1,4-benzoquinol methylase: SM116_15590.
UDP-glucose <=> UDP-glucuronate. UDP-glucose + H2O + 2 NAD+ <=> UDP-glucuronate + 2 NADH + 2 H+ (R00286, EC 1.1.1.22). Catalysed by UDPglucose 6-dehydrogenase: SM116_05805.
D-Xylulose <=> D-Xylulose 5-phosphate. ATP + D-Xylulose <=> ADP + D-Xylulose 5-phosphate (R01639, EC 2.7.1.17). Catalysed by xylulokinase: xylB (SM116_16030).
trans-Cinnamate <=> cis-3-(3-Carboxyethenyl)-3,5-cyclohexadiene-1,2-diol. trans-Cinnamate + Oxygen + NADH + H+ <=> cis-3-(3-Carboxyethenyl)-3,5-cyclohexadiene-1,2-diol + NAD+ (R06783, EC 1.14.12.19). Catalysed by 3-phenylpropionate/trans-cinnamate dioxygenase ferredoxin reductase component: SM116_02110, SM116_13730; 3-phenylpropionate/trans-cinnamate dioxygenase ferredoxin component: SM116_10165.
p-Tolualdehyde <=> Toluate. p-Tolualdehyde + NADP+ + H2O <=> Toluate + NADPH + H+ (R05289, EC 1.2.1.28). Catalysed by benzaldehyde dehydrogenase (NAD): SM116_17195.
2-Methylbenzaldehyde <=> o-Toluate. 2-Methylbenzaldehyde + NADP+ + H2O <=> o-Toluate + NADPH + H+ (R05663, EC 1.2.1.28). Catalysed by benzaldehyde dehydrogenase (NAD): SM116_17195.
3-Methylbenzaldehyde <=> m-Methylbenzoate. 3-Methylbenzaldehyde + NADP+ + H2O <=> m-Methylbenzoate + NADPH + H+ (R05664, EC 1.2.1.28). Catalysed by benzaldehyde dehydrogenase (NAD): SM116_17195.
L-Galactose <=> L-Galactono-1,4-lactone. L-Galactose + NAD+ <=> L-Galactono-1,4-lactone + NADH + H+ (R07675, EC 1.1.1.122). Catalysed by D-threo-aldose 1-dehydrogenase: SM116_01980, SM116_03670, SM116_15370, SM116_16535.
Oxaloacetate <=> L-Aspartate. L-Aspartate + 2-Oxoglutarate <=> Oxaloacetate + L-Glutamate (R00355, EC 2.6.1.1). Catalysed by aspartate aminotransferase: SM116_14940.
Pyruvate <=> L-Alanine. L-Alanine + 2-Oxoglutarate <=> Pyruvate + L-Glutamate (R00258, EC 2.6.1.2). Catalysed by alanine-synthesizing transaminase: SM116_06105.
(6Z,9Z,12Z,15Z,18Z,21Z)-Tetracosahexaenoyl-CoA => (2E,6Z,9Z,12Z,15Z,18Z,21Z)-Tetracosaheptaenoyl-CoA. (6Z,9Z,12Z,15Z,18Z,21Z)-Tetracosahexaenoyl-CoA + Oxygen <=> (2E,6Z,9Z,12Z,15Z,18Z,21Z)-Tetracosaheptaenoyl-CoA + Hydrogen peroxide (R07934, EC 1.3.3.6). Catalysed by acyl-CoA oxidase: SM116_00660.
(6Z,9Z,12Z,15Z,18Z)-Tetracosapentaenoyl-CoA => (2E,6Z,9Z,12Z,15Z,18Z)-Tetracosahexaenoyl-CoA. (6Z,9Z,12Z,15Z,18Z)-Tetracosapentaenoyl-CoA + Oxygen <=> (2E,6Z,9Z,12Z,15Z,18Z)-Tetracosahexaenoyl-CoA + Hydrogen peroxide (R07950, EC 1.3.3.6). Catalysed by acyl-CoA oxidase: SM116_00660.
Anthraniloyl-CoA <=> 2-Methylquinolin-4-ol. Anthraniloyl-CoA + 2 Malonyl-CoA <=> 2-Methylquinolin-4-ol + 3 CO2 + 3 CoA (R12049, EC 2.3.1.-). Catalysed by acyl carrier protein: SM116_09115, SM116_10915.
Indoleglycerol phosphate <=> Indole. Indoleglycerol phosphate <=> Indole + D-Glyceraldehyde 3-phosphate (R02340, EC 4.2.1.20). Catalysed by tryptophan synthase alpha chain: trpA; tryptophan synthase beta chain: trpB.
Acetate <=> Acetyl-CoA. ATP + Acetate + CoA <=> AMP + Diphosphate + Acetyl-CoA (R00235, EC 6.2.1.1). Catalysed by acetyl-CoA synthetase: acsA (SM116_10895), acs (SM116_14135), SM116_14975.
L-Gulonate <=> L-Gulono-1,4-lactone. L-Gulono-1,4-lactone + H2O <=> L-Gulonate (R02933, EC 3.1.1.17). Catalysed by gluconolactonase: SM116_06495.
5,10-Methylenetetrahydrofolate <=> 5-Methyltetrahydrofolate. 5-Methyltetrahydrofolate + NAD+ <=> 5,10-Methylenetetrahydrofolate + NADH + H+ (R07168, EC 1.5.1.54). Catalysed by methylenetetrahydrofolate reductase (NADH): SM116_07055.
2-Oxo-3-hydroxy-4-phosphobutanoate <=> O-Phospho-4-hydroxy-L-threonine. O-Phospho-4-hydroxy-L-threonine + 2-Oxoglutarate <=> 2-Oxo-3-hydroxy-4-phosphobutanoate + L-Glutamate (R05085, EC 2.6.1.52). Catalysed by phosphoserine aminotransferase: serC.
Pyridoxine phosphate <=> Pyridoxal phosphate. Pyridoxine phosphate + Oxygen <=> Hydrogen peroxide + Pyridoxal phosphate (R00278, EC 1.4.3.5). Catalysed by pyridoxamine 5'-phosphate oxidase: SM116_09180.
Thiamin monophosphate <=> Thiamine. Thiamin monophosphate + H2O <=> Thiamine + Orthophosphate (R02135, EC 3.1.3.100). Catalysed by ribosome biogenesis GTPase / thiamine phosphate phosphatase: rsgA (SM116_06160).
2-trans,6-trans-Farnesal <=> Farnesoic acid. 2-trans,6-trans-Farnesal + NAD+ + H2O <=> Farnesoic acid + NADH + H+ (R08146, EC 1.2.1.3). Catalysed by aldehyde dehydrogenase (NAD+): SM116_02100, SM116_13545.
L-Threonine <=> 2-Oxobutanoate. L-Threonine <=> 2-Oxobutanoate + Ammonia (R00996, EC 4.3.1.19). Catalysed by threonine dehydratase: ilvA (SM116_12255).
(Gal)1 (GlcNAc)2 (S)1 <=> (Gal)1 (GlcNAc)1 (S)1. G13074 + H2O <=> G01391 + N-Acetyl-D-glucosamine (R07809, EC 3.2.1.52). Catalysed by hexosaminidase: SM116_05110.
(Gal)1 (GlcNAc)2 (S)2 <=> (Gal)1 (GlcNAc)1 (S)1. G13073 + H2O <=> G01391 + N-Acetyl-D-glucosamine 6-sulfate (R07810, EC 3.2.1.52). Catalysed by hexosaminidase: SM116_05110.
Very-long-chain acyl-CoA <=> Very-long-chain alpha-carboxyacyl-CoA. ATP + Very-long-chain acyl-CoA + HCO3- <=> ADP + Orthophosphate + Very-long-chain alpha-carboxyacyl-CoA (R13256, EC 6.4.1.-). Catalysed by acetyl-CoA/propionyl-CoA/long-chain acyl-CoA carboxylase, biotin carboxylase, biotin carboxyl carrier protein: SM116_05730, SM116_10030; propionyl-CoA/long-chain acyl-CoA carboxylase carboxyl transferase subunit: SM116_05765.
(2R)-O-Phospho-3-sulfolactate <=> (2R)-3-Sulfolactate. (2R)-O-Phospho-3-sulfolactate + H2O <=> (2R)-3-Sulfolactate + Orthophosphate (R05789, EC 3.1.3.71). Catalysed by 2-phosphosulfolactate phosphatase: SM116_04265.
(2R)-3-Sulfolactate <=> 3-Sulfopyruvate. (2R)-3-Sulfolactate + NAD+ <=> 3-Sulfopyruvate + NADH + H+ (R07136, EC 1.1.1.37). Catalysed by malate dehydrogenase: SM116_00595.
3-Sulfopyruvate <=> Sulfoacetaldehyde. 3-Sulfopyruvate <=> Sulfoacetaldehyde + CO2 (R05774, EC 4.1.1.79). Catalysed by sulfopyruvate decarboxylase subunit beta: SM116_18295.
Propanoyl-CoA <=> Propenoyl-CoA. Propanoyl-CoA + Oxygen <=> Propenoyl-CoA + Hydrogen peroxide (R12356, EC 1.3.3.6). Catalysed by acyl-CoA oxidase: SM116_00660.
3-Oxopropanoate <=> Acetyl-CoA. 3-Oxopropanoate + CoA + NAD+ <=> Acetyl-CoA + CO2 + NADH + H+ (R00705, EC 1.2.1.18, 1.2.1.27). Catalysed by malonate-semialdehyde dehydrogenase (acetylating) / methylmalonate-semialdehyde dehydrogenase: SM116_13145, SM116_17405.
3-Oxopropanoate <=> Acetyl-CoA. 3-Oxopropanoate + CoA + NADP+ <=> Acetyl-CoA + CO2 + NADPH + H+ (R00706, EC 1.2.1.18). Catalysed by malonate-semialdehyde dehydrogenase (acetylating) / methylmalonate-semialdehyde dehydrogenase: SM116_13145, SM116_17405.
2-Hydroxy-5-carboxymethylmuconate semialdehyde <=> 5-Carboxymethyl-2-hydroxymuconate. 2-Hydroxy-5-carboxymethylmuconate semialdehyde + NAD+ + H2O <=> 5-Carboxymethyl-2-hydroxymuconate + NADH + H+ (R04418, EC 1.1.1.312, 1.2.1.60). Catalysed by 5-carboxymethyl-2-hydroxymuconic-semialdehyde dehydrogenase: hpaE (SM116_05170); 2-hydroxy-4-carboxymuconate semialdehyde hemiacetal dehydrogenase: SM116_16190.
L-Ribulose 5-phosphate <=> D-Xylulose 5-phosphate (R05850, EC 5.1.3.4). Catalysed by L-ribulose-5-phosphate 4-epimerase: SM116_16330.
D-Galacturonate <=> D-Tagaturonate (R01983, EC 5.3.1.12). Catalysed by glucuronate isomerase: uxaC.
Acetoacetate <=> (R)-3-Hydroxybutanoate. (R)-3-Hydroxybutanoate + NAD+ <=> Acetoacetate + NADH + H+ (R01361, EC 1.1.1.30). Catalysed by 3-hydroxybutyrate dehydrogenase: SM116_03280.
L-Serine <=> Pyruvate. L-Serine <=> Pyruvate + Ammonia (R00220, EC 4.3.1.17, 4.3.1.19). Catalysed by L-serine dehydratase: SM116_16090; threonine dehydratase: ilvA.
3-Aminopropanal <=> beta-Alanine. 3-Aminopropanal + NAD+ + H2O <=> beta-Alanine + NADH + H+ (R00904, EC 1.2.1.3). Catalysed by aldehyde dehydrogenase (NAD+): SM116_02100, SM116_13545.
L-Glutamate + L-Cysteine <=> gamma-L-Glutamyl-L-cysteine. ATP + L-Glutamate + L-Cysteine <=> ADP + Orthophosphate + gamma-L-Glutamyl-L-cysteine (R00894, EC 6.3.2.2). Catalysed by glutamate---cysteine ligase: SM116_18250; glutamate---cysteine ligase / carboxylate-amine ligase: SM116_10585.
1D-myo-Inositol 3-phosphate <=> myo-Inositol. 1D-myo-Inositol 3-phosphate + H2O <=> myo-Inositol + Orthophosphate (R01187, EC 3.1.3.25). Catalysed by myo-inositol-1(or 4)-monophosphatase: SM116_15210.
N4-Acetylaminobutanal <=> 4-Acetamidobutanoate. N4-Acetylaminobutanal + NAD+ + H2O <=> 4-Acetamidobutanoate + NADH + H+ (R05050, EC 1.2.1.3). Catalysed by aldehyde dehydrogenase (NAD+): SM116_02100, SM116_13545.
gamma-Glutamyl-gamma-aminobutyraldehyde <=> 4-(L-gamma-Glutamylamino)butanoate. gamma-Glutamyl-gamma-aminobutyraldehyde + NAD+ + H2O <=> 4-(L-gamma-Glutamylamino)butanoate + NADH + H+ (R07417, EC 1.2.1.99). Catalysed by 4-(gamma-glutamylamino)butanal dehydrogenase: SM116_15005.
gamma-Glutamyl-gamma-aminobutyraldehyde <=> 4-(L-gamma-Glutamylamino)butanoate. gamma-Glutamyl-gamma-aminobutyraldehyde + NADP+ + H2O <=> 4-(L-gamma-Glutamylamino)butanoate + NADPH + H+ (R07418, EC 1.2.1.99). Catalysed by 4-(gamma-glutamylamino)butanal dehydrogenase: SM116_15005.
1-Acyl-sn-glycerol 3-phosphate <=> Phosphatidate. Phosphatidate + CoA <=> 1-Acyl-sn-glycerol 3-phosphate + Acyl-CoA (R02241, EC 2.3.1.51). Catalysed by 1-acyl-sn-glycerol-3-phosphate acyltransferase: SM116_06925, SM116_07770.
1,2-Diacyl-sn-glycerol <=> Triacylglycerol. Triacylglycerol + CoA <=> 1,2-Diacyl-sn-glycerol + Acyl-CoA (R02251, EC 2.3.1.20). Catalysed by wax synthase / diacylglycerol O-acyltransferase: SM116_16915.
2,5-Dioxopentanoate <=> 2-Oxoglutarate. 2,5-Dioxopentanoate + NADP+ + H2O <=> 2-Oxoglutarate + NADPH + H+ (R00264, EC 1.2.1.3). Catalysed by aldehyde dehydrogenase (NAD+): SM116_02100, SM116_13545.
Benzaldehyde <=> Benzoate. Benzaldehyde + NAD+ + H2O <=> Benzoate + NADH + H+ (R01419, EC 1.2.1.28). Catalysed by benzaldehyde dehydrogenase (NAD): SM116_17195.
Phosphatidate <=> CDP-diacylglycerol. CTP + Phosphatidate <=> Diphosphate + CDP-diacylglycerol (R01799, EC 2.7.7.41). Catalysed by phosphatidate cytidylyltransferase: SM116_10445.
L-Arogenate <=> L-Phenylalanine. L-Arogenate <=> L-Phenylalanine + H2O + CO2 (R00691, EC 4.2.1.51). Catalysed by prephenate dehydratase: pheA.
Sphingosine 1-phosphate <=> Ethanolamine phosphate. Sphingosine 1-phosphate <=> Ethanolamine phosphate + Hexadecenal (R06516, EC 4.1.2.27). Catalysed by sphinganine-1-phosphate aldolase: SM116_03150.
UDP-N-acetyl-D-mannosamine <=> UDP-N-acetyl-D-mannosaminouronate. UDP-N-acetyl-D-mannosamine + 2 NAD+ + H2O <=> UDP-N-acetyl-D-mannosaminouronate + 2 NADH + 2 H+ (R03317, EC 1.1.1.336). Catalysed by UDP-N-acetyl-D-mannosaminuronic acid dehydrogenase: SM116_05960.
UDP-alpha-D-galactose <=> UDP-alpha-D-galactofuranose (R00505, EC 5.4.99.9). Catalysed by UDP-galactopyranose mutase: glf (SM116_05915).
Hexadecanoic acid <=> Palmitoyl-CoA. ATP + Hexadecanoic acid + CoA <=> AMP + Palmitoyl-CoA + Diphosphate (R01280, EC 6.2.1.3). Catalysed by long-chain-fatty-acid---CoA ligase: SM116_07760, SM116_08035.
D-Ribose 5-phosphate <=> 5-Phospho-alpha-D-ribose 1-diphosphate. ATP + D-Ribose 5-phosphate <=> AMP + 5-Phospho-alpha-D-ribose 1-diphosphate (R01049, EC 2.7.6.1). Catalysed by ribose-phosphate pyrophosphokinase: SM116_12510.
